1263052.0 (lanl/friendlyNets): 6-hydroxymethyl-dihydropterin diphosphate biosynthesis II (Methanocaldococcus)
Organism: Phocaeicola plebeius CAG:211
3 reactions.
The model file names no subsystems; reactions are grouped by the subsystem or pathway that their identifiers have in BiGG, VMH, KEGG or MetaCyc, so a group may be only a fragment of its pathway.

1. GTP cyclohydrolase IV (rxn20834_c0), EC 3.5.4.39
   H2O + GTP -> PPi + Formate + 2 H+ + (4R)-4-[(S)-(2-amino-4-oxo-3,4,7,8-tetrahydropteridin-6-yl)(hydroxy)methyl]-1,3,2-dioxaphospholan-2-olate 2-oxide  (cytosol)

2. 7,8-dihydroneopterin 2',3'-cyclic phosphate 2'-phosphodiesterase (rxn22816_c0)
   (4R)-4-[(S)-(2-amino-4-oxo-3,4,7,8-tetrahydropteridin-6-yl)(hydroxy)methyl]-1,3,2-dioxaphospholan-2-olate 2-oxide + H2O -> (1S,2R)-1-(2-amino-4-oxo-3,4,7,8-tetrahydropteridin-6-yl)-1,3-dihydroxypropan-2-yl phosphate + H+  (cytosol)

3. RXN-12358 (rxn22817_c0), EC 3.6.1.-
   H2O + (1S,2R)-1-(2-amino-4-oxo-3,4,7,8-tetrahydropteridin-6-yl)-1,3-dihydroxypropan-2-yl phosphate -> Phosphate + Dihydroneopterin  (cytosol)